Cardiolipin Biosynthesis CL(20:2(11Z,14Z)/16:0/20:5(5Z,8Z,11Z,14Z,17Z)/20:3(11Z,14Z,17Z)) (SMP0661291)

Organism: Rattus norvegicus
Category: Metabolite Pathway / Metabolic

Description
Cardiolipin (CL) is an important component of the inner mitochondrial membrane where it constitutes about 20% of the total lipid composition. It is essential for the optimal function of numerous enzymes that are involved in mitochondrial energy metabolism (Wikipedia). Cardiolipin biosynthesis occurs mainly in the mitochondria, but there also exists an alternative synthesis route for CDP-diacylglycerol that takes place in the endoplasmic reticulum. This second route may supplement this pathway. All membrane-localized enzymes are coloured dark green in the image. First, dihydroxyacetone phosphate (or glycerone phosphate) from glycolysis is used by the cytosolic enzyme glycerol-3-phosphate dehydrogenase [NAD(+)] to synthesize sn-glycerol 3-phosphate. Second, the mitochondrial outer membrane enzyme glycerol-3-phosphate acyltransferase esterifies an acyl-group to the sn-1 position of sn-glycerol 3-phosphate to form 1-acyl-sn-glycerol 3-phosphate (lysophosphatidic acid or LPA). Third, the enzyme 1-acyl-sn-glycerol-3-phosphate acyltransferase converts LPA into phosphatidic acid (PA or 1,2-diacyl-sn-glycerol 3-phosphate) by esterifying an acyl-group to the sn-2 position of the glycerol backbone. PA is then transferred to the inner mitochondrial membrane to continue cardiolipin synthesis. Fourth, magnesium-dependent phosphatidate cytidylyltransferase catalyzes the conversion of PA into CDP-diacylglycerol. Fifth, CDP-diacylglycerol--glycerol-3-phosphate 3-phosphatidyltransferase synthesizes phosphatidylglycerophosphate (PGP). Sixth, phosphatidylglycerophosphatase and protein-tyrosine phosphatase dephosphorylates PGP to form phosphatidylglycerol (PG). Last, cardiolipin synthase catalyzes the synthesis of cardiolipin by transferring a phosphatidyl group from a second CDP-diacylglycerol to PG. It requires a divalent metal cation cofactor.

References
PMID 15057822, PMID 22673903, PMID 15489334, PMID 15632090